iYL1228 strain model KP9723: Pyruvate Metabolism
Organism: Klebsiella pneumoniae strain KP9723
10 reactions and 26 genes.

- Acetate + ATP C10H12N5O13P3 <=> Acetyl phosphate + ADP C10H12N5O10P2 in the cytosol. Acetate kinase (EC 2.7.2.1, 2.7.2.15), encoded by purT or ackA or tdcD.
- Acetyl-CoA + Phosphate <=> Acetyl phosphate + CoA in the cytosol. Phosphotransacetylase (EC 2.3.1.8), encoded by eutI or pta.
- Acetate + ATP C10H12N5O13P3 + CoA => Acetyl-CoA + AMP C10H12N5O7P + Diphosphate in the cytosol. Acetyl-CoA synthetase (EC 6.2.1.1), encoded by acs.
- Acetaldehyde + CoA + NAD+ <=> Acetyl-CoA + H+ + NADH in the cytosol. Acetaldehyde dehydrogenase (acetylating) (EC 1.2.1.10), encoded by adhE or mhpF.
- Ethanol + NAD+ <=> Acetaldehyde + H+ + NADH in the cytosol. Alcohol dehydrogenase (ethanol) (EC 1.1.1.1, 1.1.1.71), encoded by adhE or adhP or KPN_01952.
- Citrate [extracellular space] + Sodium [extracellular space] => Citrate [cytosol] + Sodium [cytosol]. Citrate transport via sodium symport, encoded by KPN_00033.
- D-Lactate + NAD+ <=> H+ + NADH + Pyruvate in the cytosol. D-lactate dehydrogenase (EC 1.1.1.28), encoded by ldhA or dld.
- CoA + Pyruvate => Acetyl-CoA + Formate in the cytosol. Pyruvate formate lyase (EC 2.3.1.54), encoded by (yfiD and pflA) or (pflB and pflA) or (yfiD and pflA and pflB).
- Formate + H+ => CO2 + Hydrogen in the cytosol. Formate-hydrogen lyase, encoded by hycE and fdhF and hycF and hycB and hycC and hycG and hycD.
- H+ + Oxaloacetate => CO2 + Pyruvate in the cytosol. Oxaloacetate decarboxylase (EC 1.1.1.38, 1.1.1.40, 4.1.1.3), encoded by dcoC and dcoB and KPN_00031.

Genes: adhE, mhpF, purT, ackA, tdcD, acs, adhP, KPN_01952, KPN_00033, hycE, fdhF, hycF, hycB, hycC, hycG, hycD, ldhA, dld, dcoC, dcoB, KPN_00031, yfiD, pflA, pflB, eutI, pta